Lactobacillus mucosae strain KHPX11 (Tjmoutinho/Lactobacillus): Drug metabolism - cytochrome P450
Organism: Limosilactobacillus mucosae
3 reactions and 5 genes.
The model file names no subsystems; reactions are grouped by the subsystem or pathway that their identifiers have in BiGG, VMH, KEGG or MetaCyc, so a group may be only a fragment of its pathway.

1. 4-hydroxy-5-phenyltetrahydro-1,3-oxazin-2-one:NAD+ oxidoreductase, EC 1.1.1.1
   NAD + 4-Hydroxy-5-phenyltetrahydro-1,3-oxazin-2-one <-> NADH + H+ + 5-Phenyl-1,3-oxazinane-2,4-dione  (cytosol)
   Genes: 97478_._21_._peg_._1036 or 97478_._21_._peg_._1218 or 97478_._21_._peg_._1656 or 97478_._21_._peg_._820 or 97478_._21_._peg_._97

2. alcophosphamide:NAD+ oxidoreductase, EC 1.1.1.1
   NADH + H+ + Aldophosphamide <-> NAD + Alcophosphamide  (cytosol)
   Genes: 97478_._21_._peg_._1036 or 97478_._21_._peg_._1218 or 97478_._21_._peg_._1656 or 97478_._21_._peg_._820 or 97478_._21_._peg_._97

3. 2-phenyl-1,3-propanediol monocarbamate:NAD+ oxidoreductase, EC 1.1.1.1
   NAD + 2-Phenyl-1,3-propanediol monocarbamate <-> NADH + H+ + 3-Carbamoyl-2-phenylpropionaldehyde  (cytosol)
   Genes: 97478_._21_._peg_._1036 or 97478_._21_._peg_._1218 or 97478_._21_._peg_._1656 or 97478_._21_._peg_._820 or 97478_._21_._peg_._97

Genes: 97478_._21_._peg_._1036, 97478_._21_._peg_._1218, 97478_._21_._peg_._1656, 97478_._21_._peg_._820, 97478_._21_._peg_._97